Carbon fixation in photosynthetic organisms in Latilactobacillus curvatus
Subsystem of Latilactobacillus_curvatus_ELA204100_testmultiplegenomes (TheMEMOLab/SalmonMicrobialGenomeAtlas_SMGA), a genome-scale metabolic model of Latilactobacillus curvatus. It holds 3 reactions and 2 genes.
The model file names no subsystems; reactions are grouped by the subsystem or pathway that their identifiers have in BiGG, VMH, KEGG or MetaCyc, so a group may be only a fragment of its pathway.

1. D fructose 6 phosphate D erythrose 4 phosphate lyase adding phosphate acetyl phosphate forming, EC 4.1.2.22
   Phosphate + D-Fructose 6-phosphate ⇌ H2O + Acetyl phosphate + D-Erythrose 4-phosphate  (cytosol)
   Genes: Latilactobacillus_curvatus_ELA204100__testmultiplegenomes.RAST.CDS.1206

2. Sedoheptulose 1 7 bisphosphate D glyceraldehyde 3 phosphate lyase, EC 4.1.2.-, 4.1.2.13
   Sedoheptulose 1,7-bisphosphate ⇌ D-Erythrose 4-phosphate + Dihydroxyacetone phosphate  (cytosol)
   Genes: Latilactobacillus_curvatus_ELA204100__testmultiplegenomes.RAST.CDS.74

3. Sedoheptulose 1 7 bisphosphate 1 phosphohydrolase, EC 3.1.3.11, 3.1.3.37
   H2O + Sedoheptulose 1,7-bisphosphate → Phosphate + Sedoheptulose 7-phosphate  (cytosol)
   Genes: unknown gene

Genes: Latilactobacillus_curvatus_ELA204100__testmultiplegenomes.RAST.CDS.1206, Latilactobacillus_curvatus_ELA204100__testmultiplegenomes.RAST.CDS.74